AGORA2 Escherichia albertii TW07627: Lysine metabolism
Organism: Escherichia albertii TW07627
10 reactions and 13 genes.

1. 3-aminobutyryl-CoA ammonia-lyase, EC 4.3.1.14
   L-3-Aminobutyryl-CoA + proton -> crotonoyl-CoA(4-) + Ammonium  (cytosol)
   Genes: g.1841.peg.853

2. 4-hydroxy-tetrahydrodipicolinate synthase
   L-Aspartate 4-semialdehyde + Pyruvate <-> 4-hydroxy-tetrahydrodipicolinate + Water + proton  (cytosol)
   Genes: 502347.3.1373.peg or 502347.3.4253.peg

3. 4-hydroxy-tetrahydrodipicolinate reductase
   4-hydroxy-tetrahydrodipicolinate + proton + Nicotinamide adenine dinucleotide - reduced <-> Water + Nicotinamide adenine dinucleotide + 2,3,4,5-Tetrahydrodipicolinate  (cytosol)
   Genes: 502347.3.3685.peg

4. tetrahydrodipicolinate succinylase, EC 2.3.1.117
   Water + Succinyl-CoA + 2,3,4,5-Tetrahydrodipicolinate -> Coenzyme A + N-Succinyl-2-L-amino-6-oxoheptanedioate  (cytosol)
   Genes: 502347.3.3541.peg

5. succinyldiaminopimelate transaminase, EC 2.6.1.17
   2-Oxoglutarate + N-Succinyl-LL-2,6-diaminoheptanedioate <-> L-glutamate + N-Succinyl-2-L-amino-6-oxoheptanedioate  (cytosol)
   Genes: 502347.3.381_8.peg

6. Lysine biosynthesis AAA pathway 2/AcetylCoA to Lysine
   N2-Acetyl-L-aminoadipyl-delta-phosphate + Nicotinamide adenine dinucleotide phosphate - reduced -> N2-Acetyl-L-aminoadipate semialdehyde + Nicotinamide adenine dinucleotide phosphate + hydrogenphosphate  (cytosol)
   Genes: g.1841.peg.3750 or g.1841.peg.503

7. N-acetyl-L,L-diaminopimelate deacetylase, EC 3.5.1.47
   Water + N6-Acetyl-LL-2,6-diaminoheptanedioate <-> LL-2,6-Diaminoheptanedioate + Acetate  (cytosol)
   Genes: 502347.3.4557_17.peg

8. diaminopimelate decarboxylase, EC 4.1.1.20
   meso-2,6-Diaminoheptanedioate + proton -> Carbon dioxide + L-lysine  (cytosol)
   Genes: 502347.3.1705_21.peg or 502347.3.4575_22.peg

9. lysine decarboxylase, EC 4.1.1.18
   proton + L-lysine -> 1,5-Diaminopentane + Carbon dioxide  (cytosol)
   Genes: g.1841.peg.3663

10. succinyl-diaminopimelate desuccinylase, EC 3.5.1.18
   Water + N-Succinyl-LL-2,6-diaminoheptanedioate -> LL-2,6-Diaminoheptanedioate + Succinate  (cytosol)
   Genes: 502347.3.1381.peg

Genes: g.1841.peg.853, 502347.3.3685.peg, 502347.3.1373.peg, 502347.3.4253.peg, g.1841.peg.3750, g.1841.peg.503, 502347.3.4557_17.peg, 502347.3.1705_21.peg, 502347.3.4575_22.peg, g.1841.peg.3663, 502347.3.1381.peg, 502347.3.381_8.peg, 502347.3.3541.peg